A KEGG organism pathway
Organism: Enterobacter sp. T2 (Prokaryotes > Bacteria > Enterobacteria > Enterobacter)
Derived from the reference map by orthology, which does not show that the pathway is active here.
Only part of this genome's gene assignments is listed here.

[Reactions]
Methylphosphonate => alpha-D-Ribose 1-methylphosphonate 5-triphosphate. ATP + Methylphosphonate <=> alpha-D-Ribose 1-methylphosphonate 5-triphosphate + Adenine (R10185, EC 2.7.8.37). Catalysed by alpha-D-ribose 1-methylphosphonate 5-triphosphate synthase subunit PhnL: phnL (G0034_01605); alpha-D-ribose 1-methylphosphonate 5-triphosphate synthase subunit PhnI: G0034_01620; alpha-D-ribose 1-methylphosphonate 5-triphosphate synthase subunit PhnH: phnH (G0034_01625); alpha-D-ribose 1-methylphosphonate 5-triphosphate synthase subunit PhnG: phnG (G0034_01630).
alpha-D-Ribose 1-methylphosphonate 5-triphosphate => alpha-D-Ribose 1-methylphosphonate 5-phosphate. alpha-D-Ribose 1-methylphosphonate 5-triphosphate + H2O <=> alpha-D-Ribose 1-methylphosphonate 5-phosphate + Diphosphate (R10186, EC 3.6.1.63). Catalysed by alpha-D-ribose 1-methylphosphonate 5-triphosphate diphosphatase: phnM (G0034_01600).
alpha-D-Ribose 1-methylphosphonate 5-phosphate => Methane + alpha-D-Ribose 1,2-cyclic phosphate 5-phosphate. alpha-D-Ribose 1-methylphosphonate 5-phosphate + S-Adenosyl-L-methionine + Reduced acceptor <=> alpha-D-Ribose 1,2-cyclic phosphate 5-phosphate + Methane + L-Methionine + 5'-Deoxyadenosine + Acceptor (R10204, EC 4.7.1.1). Catalysed by alpha-D-ribose 1-methylphosphonate 5-phosphate C-P lyase: phnJ (G0034_01615).
alpha-D-Ribose 1,2-cyclic phosphate 5-phosphate => D-Ribose 1,5-bisphosphate. alpha-D-Ribose 1,2-cyclic phosphate 5-phosphate + H2O <=> D-Ribose 1,5-bisphosphate (R10205, EC 3.1.4.55). Catalysed by phosphoribosyl 1,2-cyclic phosphate phosphodiesterase: phnP (G0034_01585).
2-Aminoethylphosphonate => 2-Acetamidoethylphosphonate. Acetyl-CoA + 2-Aminoethylphosphonate <=> 2-Acetamidoethylphosphonate + CoA (R11479, EC 2.3.1.280). Catalysed by (aminoalkyl)phosphonate N-acetyltransferase / [protein]-L-lysine N-acetyltransferase: phnO (G0034_01590).

This pathway is Phosphonate and phosphinate metabolism - Enterobacter sp. T2.
KEGG pathway enz00440
Class: Metabolism > Metabolism of other amino acids
